Cardiolipin Biosynthesis CL(i-14:0/a-13:0/i-24:0/i-18:0)[rac] (SMP0410027)

Organism: Mus musculus
Category: Metabolite Pathway / Metabolic

Summary:
Cardiolipin (CL) is an important component of the inner mitochondrial membrane where it constitutes about 20% of the total lipid composition. It is essential for the optimal function of numerous enzymes that are involved in mitochondrial energy metabolism (Wikipedia). Cardiolipin biosynthesis occurs mainly in the mitochondria, but there also exists an alternative synthesis route for CDP-diacylglycerol that takes place in the endoplasmic reticulum. This second route may supplement this pathway. All membrane-localized enzymes are coloured dark green in the image. First, dihydroxyacetone phosphate (or glycerone phosphate) from glycolysis is used by the cytosolic enzyme glycerol-3-phosphate dehydrogenase [NAD(+)] to synthesize sn-glycerol 3-phosphate. Second, the mitochondrial outer membrane enzyme glycerol-3-phosphate acyltransferase esterifies an acyl-group to the sn-1 position of sn-glycerol 3-phosphate to form 1-acyl-sn-glycerol 3-phosphate (lysophosphatidic acid or LPA). Third, the enzyme 1-acyl-sn-glycerol-3-phosphate acyltransferase converts LPA into phosphatidic acid (PA or 1,2-diacyl-sn-glycerol 3-phosphate) by esterifying an acyl-group to the sn-2 position of the glycerol backbone. PA is then transferred to the inner mitochondrial membrane to continue cardiolipin synthesis. Fourth, magnesium-dependent phosphatidate cytidylyltransferase catalyzes the conversion of PA into CDP-diacylglycerol. Fifth, CDP-diacylglycerol--glycerol-3-phosphate 3-phosphatidyltransferase synthesizes phosphatidylglycerophosphate (PGP). Sixth, phosphatidylglycerophosphatase and protein-tyrosine phosphatase dephosphorylates PGP to form phosphatidylglycerol (PG). Last, cardiolipin synthase catalyzes the synthesis of cardiolipin by transferring a phosphatidyl group from a second CDP-diacylglycerol to PG. It requires a divalent metal cation cofactor.

References:
PMID 3027100, PMID 3755721, PMID 3015943, PMID 1721057, PMID 16682971, PMID 16141072